One subsystem of iYL1228 strain model iKP_SP1188, a genome-scale metabolic model of Klebsiella pneumoniae strain iKP_SP1188: 21 reactions and 20 genes.

1. Homoserine O-succinyltransferase, EC 2.3.1.46
   L-Homoserine + Succinyl-CoA => CoA + O-Succinyl-L-homoserine  (cytosol)
   Genes: KPSP_02787

2. O-succinylhomoserine lyase (L-cysteine), EC 2.5.1.48
   L-Cysteine + O-Succinyl-L-homoserine => L-Cystathionine + H+ + Succinate  (cytosol)
   Genes: KPSP_04585

3. Cystathionine g lyase, EC 4.4.1.1
   L-Cystathionine + H2O => 2-Oxobutanoate + L-Cysteine + Ammonium  (cytosol)
   Genes: KPSP_01342

4. Cystathionine b-lyase, EC 4.4.1.8
   L-Cystathionine + H2O => L-Homocysteine + Ammonium + Pyruvate  (cytosol)
   Genes: KPSP_02007 or KPSP_01325

5. Adenosylhomocysteinase, EC 3.3.1.1
   S-Adenosyl-L-homocysteine + H2O <=> Adenosine + L-Homocysteine  (cytosol)
   Genes: KPSP_02207

6. Homocysteine S-methyltransferase, EC 2.1.1, 2.1.1.10
   S-Adenosyl-L-methionine + L-Homocysteine => S-Adenosyl-L-homocysteine + H+ + L-Methionine  (cytosol)
   Genes: KPSP_00025

7. S-adenosylhomocysteine nucleosidase, EC 3.2.2.9
   S-Adenosyl-L-homocysteine + H2O => Adenine + S-Ribosyl-L-homocysteine  (cytosol)
   Genes: KPSP_02579

8. S-ribosylhomocysteine cleavage enzyme, EC 4.4.1.21
   S-Ribosyl-L-homocysteine => 4,5-dihydroxy-2,3-pentanedione + L-Homocysteine  (cytosol)
   Genes: KPSP_03765

9. Homocysteine Methyltransferase, EC 2.1.1.10
   L-Homocysteine + S-Methyl-L-methionine => H+ + 2 L-Methionine  (cytosol)
   Genes: KPSP_00025

10. Methionine adenosyltransferase, EC 2.5.1.6
   ATP C10H12N5O13P3 + H2O + L-Methionine => S-Adenosyl-L-methionine + Phosphate + Diphosphate  (cytosol)
   Genes: KPSP_01374

11. Methionine synthase, EC 2.1.1.13
   5-Methyltetrahydrofolate + L-Homocysteine => H+ + L-Methionine + 5,6,7,8-Tetrahydrofolate  (cytosol)
   Genes: KPSP_03930 or KPSP_02792

12. L-methionine-S-oxide reductase, EC 1.8.4.13, 1.8.4.14
   L-Methionine Sulfoxide + Reduced thioredoxin => H2O + L-Methionine + Oxidized thioredoxin  (cytosol)
   Genes: (KPSP_02993 and KPSP_03887) or (KPSP_02993 and KPSP_00490)

13. L-methionine-R-sulfoxide reductase, EC 1.8.4.14
   L-methionine-R-sulfoxide + Reduced thioredoxin => H2O + L-Methionine + Oxidized thioredoxin  (cytosol)
   Genes: (KPSP_03509 and KPSP_00490) or (KPSP_03509 and KPSP_03887)

14. 5-methylthioribose kinase, EC 2.7.1.100
   5-Methylthio-D-ribose + ATP C10H12N5O13P3 => 5-Methylthio-5-deoxy-D-ribose 1-phosphate + ADP C10H12N5O10P2 + H+  (cytosol)
   Genes: KPSP_00357

15. 5-methylthioribose-1-phosphate isomerase, EC 5.3.1.23
   5-Methylthio-5-deoxy-D-ribose 1-phosphate <=> 5-Methylthio-5-deoxy-D-ribulose 1-phosphate  (cytosol)
   Genes: KPSP_00358

16. 5-Methylthio-5-deoxy-D-ribulose 1-phosphate dehydratase, EC 4.2.1.109
   5-Methylthio-5-deoxy-D-ribulose 1-phosphate => 2,3-diketo-5-methylthio-1-phosphopentane + H2O  (cytosol)

17. 2;3-diketo-5-methylthiopentyl-1-phosphate enolase, EC 3.1.3.77, 5.3.2.5
   2,3-diketo-5-methylthio-1-phosphopentane => 2-Hydroxy-3-keto-5-methylthiopentenyl-1-phosphate  (cytosol)

18. 2-hydroxy-3-keto-5-methylthiopentenyl-1-phosphate phosphatase, EC 3.1.3.77, 3.1.3.87
   H2O + 2-Hydroxy-3-keto-5-methylthiopentenyl-1-phosphate => 1,2-Dihydroxy-5-(methylthio)pent-1-en-3-one + Phosphate  (cytosol)

19. Acireductone dioxygenase, EC 1.13.11.54
   1,2-Dihydroxy-5-(methylthio)pent-1-en-3-one + O2 => 4-Methylthio-2-oxobutanoate + Formate + H+  (cytosol)

20. Methionine transaminase, EC 2.6.1.5, 2.6.1.57
   4-Methylthio-2-oxobutanoate + L-Glutamate => 2-Oxoglutarate + H+ + L-Methionine  (cytosol)
   Genes: KPSP_02834

21. Acireductone dioxygenase, EC 1.13.11.53
   1,2-Dihydroxy-5-(methylthio)pent-1-en-3-one + O2 => Carbon monoxide + Formate + H+ + 3-methylthiopropionate  (cytosol)
   Genes: KPSP_00375

Subsystem: Methionine Metabolism